RNA polymerase - Achromobacter sp. JD417
KEGG pathway achj03020
Organism: Achromobacter sp. JD417 (Prokaryotes > Bacteria > Betaproteobacteria > Achromobacter)
The steps and any description are KEGG's general ones. This genome's genes are matched to them by orthology.
Only part of this genome's gene assignments is listed here.
Class: Genetic Information Processing > Transcription

## Genes
  rpoA (LN047_28070): DNA-directed RNA polymerase subunit alpha [K03040; EC 2.7.7.6]
  rpoB (LN047_28320): DNA-directed RNA polymerase subunit beta [K03043; EC 2.7.7.6]
  rpoC (LN047_28315): DNA-directed RNA polymerase subunit beta' [K03046; EC 2.7.7.6]
  rpoZ (LN047_12885): DNA-directed RNA polymerase subunit omega [K03060; EC 2.7.7.6]
